One subsystem of iSB1139_COBRA (jccvila/Estrelaetal2021_FunctionalAttractors), a genome-scale metabolic model of an organism or community that the file does not name: 29 reactions and 26 genes.

reaction | equation | compartment | EC | gene rule | PMID
CarAB - Carbamoyl phosphate synthase | 2 ATP + CO2 + 2 H2O + L-glutamine => 2 ADP + carbamoyl-phosphate + L-glutamate + phosphate | cytoplasm | 6.3.5.5 | 1_PFLU5266 and 1_PFLU5265 | -
aspartate carbamoyltransferase | carbamoyl-phosphate + L-aspartate => N-carbamoyl-L-aspartate + phosphate | cytoplasm | 2.1.3.2 | 1_PFLU5758 and 1_PFLU5759 | -
putative dihydroorotase__dihydroorotase | dihydroorotate + H2O <=> N-carbamoyl-L-aspartate | cytoplasm | 3.5.2.3 | (1_PFLU6094) or (1_PFLU1154) | -
cytidylate kinase | ATP + CMP <=> ADP + CDP | cytoplasm | 2.7.4.14 | 1_PFLU1648 | -
ribonucleoside-diphosphate reductase | a reduced thioredoxin + CDP => an oxidized thioredoxin + dCDP + H2O | cytoplasm | 1.17.4.1 | 4_PFLU4768 and 4_PFLU4726 | -
thioredoxin reductase | an oxidized thioredoxin + H+ + NADPH => a reduced thioredoxin + NADP+ | cytoplasm | 1.8.1.9 | 1_PFLU5162 | -
putative ribonucleoside-diphosphate reductase beta chain | a reduced thioredoxin + UDP => an oxidized thioredoxin + dUDP + H2O | cytoplasm | 1.17.4.1 | 1_PFLU2783 | -
nucleoside diphosphate kinase | ATP + dUDP <=> ADP + dUTP | cytoplasm | 2.7.4.6 | 1_PFLU5061 | -
deoxyuridine 5'-triphosphate nucleotidohydrolase | dUTP + H2O => diphosphate + dUMP | cytoplasm | 3.6.1.23 | 1_PFLU5984 | -
thymidylate synthase | 5,10-methylene-THF + dUMP => 7,8-dihydrofolate + dTMP | cytoplasm | 2.1.1.45 | 1_PFLU5815 | -
thymidylate kinase | ATP + dTMP <=> ADP + dTDP | cytoplasm | 2.7.4.9 | 1_PFLU4700 | -
nucleoside diphosphate kinase | ATP + dTDP <=> ADP + dTTP | cytoplasm | 2.7.4.6 | 1_PFLU5061 | -
5'-nucleotidase (dTMP) | dTMP + H2O => phosphate + thymidine | cytoplasm | 3.1.3.5 | 1_PFLU1299 | -
cytidylate kinase | ATP + dCMP <=> ADP + dCDP | cytoplasm | 2.7.4.14 | 1_PFLU1648 | -
nucleoside diphosphate kinase | ATP + dCDP <=> ADP + dCTP | cytoplasm | 2.7.4.6 | 1_PFLU5061 | -
putative deoxycytidine triphosphate deaminase | dCTP + H2O => ammonia + dUTP | cytoplasm | 3.5.4.13 | 1_PFLU1304 | -
nucleoside diphosphate kinase | ATP + CDP <=> ADP + CTP | cytoplasm | 2.7.4.6 | 1_PFLU5061 | -
5'-nucleotidase (CMP) | CMP + H2O => cytidine + phosphate | cytoplasm | 3.1.3.5 | 1_PFLU1299 | -
cytosine deaminase | cytosine + H2O => ammonia + uracil | cytoplasm | 3.5.4.1 | 1_PFLU2109 | -
uracil phosphoribosyltransferase__bifunctional protein [pyrimidine operon regulatory protein; uracil phosphoribosyltransferase] | 5-phosphoribosyl 1-pyrophosphate + uracil => diphosphate + UMP | cytoplasm | 2.4.2.9 | (1_PFLU0899) or (1_PFLU5757) | -
uridylate kinase | ATP + UMP <=> ADP + UDP | cytoplasm | 2.7.4.- | 1_PFLU1272 | -
5'-nucleotidase (UMP) | H2O + UMP => phosphate + uridine | cytoplasm | 3.1.3.5 | 1_PFLU1299 | -
Nucleoside hydrolase (uridine); IunH | H2O + uridine => D-ribose + uracil | cytoplasm | 3.2.2.2 | 1_PFLU4154 | -
5'-nucleotidase (dCMP) | dCMP + H2O => deoxycytidine + phosphate | cytoplasm | - | - | -
dihydroorotate dehydrogenase | dihydroorotate + ubiquinone-8 <=> orotate + ubiquinol-8 | cytoplasm | 1.3.5.2 | 1_PFLU4603 | -
orotate phosphoribosyltransferase | 5-phosphoribosyl 1-pyrophosphate + orotate => diphosphate + orotidine-5'-phosphate | cytoplasm | 2.4.2.10 | 1_PFLU5988 | -
orotidine 5'-phosphate decarboxylase | orotidine-5'-phosphate => CO2 + UMP | cytoplasm | 4.1.1.23 | 1_PFLU1851 | -
nucleoside diphosphate kinase | ATP + UDP <=> ADP + UTP | cytoplasm | 2.7.4.6 | 1_PFLU5061 | -
CTP synthase | ATP + H2O + L-glutamine + UTP => ADP + CTP + L-glutamate + phosphate | cytoplasm | 6.3.4.2 | 1_PFLU1289 | -

Subsystem: Pyrimidine Metabolism